Ubiquinone and other terpenoid-quinone biosynthesis in Escherichia coli O83:H1 str. NRG 857C
Subsystem of KBase model GCF_000183345.1, a genome-scale metabolic model of Escherichia coli O83:H1 str. NRG 857C. It holds 18 reactions and 18 genes.
The model file names no subsystems; reactions are grouped by the subsystem or pathway that their identifiers have in BiGG, VMH, KEGG or MetaCyc, so a group may be only a fragment of its pathway.

reaction | equation | compartment | EC | gene rule | PMID
rxn00527_c0: L-Tyrosine:2-oxoglutarate aminotransferase | 2-Oxoglutarate + L-Tyrosine <=> L-Glutamate + p-hydroxyphenylpyruvate | cytosol | 2.6.1.1, 2.6.1.5, 2.6.1.57 | NRG857_04235 or NRG857_20250 or NRG857_10305 | -
rxn01827_c0: 4-Hydroxyphenylpyruvate:oxygen oxidoreductase (hydroxylating,decarboxylating) | O2 + p-hydroxyphenylpyruvate <=> CO2 + Homogentisate | cytosol | 1.13.11.27 | NRG857_21400 | -
rxn00966_c0: chorismate pyruvate-lyase (4-hydroxybenzoate-forming) | Chorismate => Pyruvate + 4-Hydroxybenzoate | cytosol | 4.1.3.40 | NRG857_20185 | -
rxn05034_c0: solanesyl-diphosphate:4-hydroxybenzoate nonaprenyltransferase | 4-Hydroxybenzoate + Solanesyl diphosphate <=> PPi + H+ + Nonaprenyl-4-hydroxybenzoate | cytosol | 2.5.1.39 | NRG857_20190 | -
rxn03893_c0: all-trans-octaprenyl-diphosphate:4-hydroxybenzoate 3-octaprenyltransferase | 4-Hydroxybenzoate + Farnesylfarnesylgeraniol => PPi + H+ + 3-Octaprenyl-4-hydroxybenzoate | cytosol | 2.5.1.-, 2.5.1.39 | NRG857_20190 | -
rxn03393_c0: 3-octaprenyl-4-hydroxybenzoate carboxy-lyase | H+ + 3-Octaprenyl-4-hydroxybenzoate => CO2 + 2-Octaprenylphenol | cytosol | 4.1.1.- | NRG857_19185 or NRG857_11705 | -
rxn03394_c0: rxn03394 | NADPH + O2 + H+ + 2-Octaprenylphenol => H2O + NADP + 2-Octaprenyl-6-hydroxyphenol | cytosol | 1.14.13.- | NRG857_19155 | -
rxn03395_c0: S-adenosyl-L-methionine:3-(all-trans-octaprenyl)benzene-1,2-diol 2-O-methyltransferase | S-Adenosyl-L-methionine + 2-Octaprenyl-6-hydroxyphenol <=> S-Adenosyl-homocysteine + H+ + 2-Octaprenyl-6-methoxyphenol | cytosol | 2.1.1.222 | NRG857_11320 | -
rxn11946_c0: 3-demethylubiquinone-9 3-o-methyltransferase | S-Adenosyl-L-methionine + 2-Octaprenyl-3-methyl-5-hydroxy-6-methoxy-1,4-benzoquinone <=> S-Adenosyl-homocysteine + H+ + Ubiquinone-8 | cytosol | 2.1.1.64 | NRG857_11320 | -
rxn01258_c0: Chorismate hydroxymutase | Chorismate <=> Isochorismate | cytosol | 5.4.4.2, 5.4.99.6 | NRG857_11490 or NRG857_02690 or NRG857_11490 | -
rxn11702_c0: 2-succinyl-5-enolpyruvyl-6-hydroxy-3-cyclohexene-1-carboxylate synthase | 2-Oxoglutarate + H+ + Isochorismate => CO2 + 2-Succinyl-5-enolpyruvyl-6-hydroxy-3-cyclohexene-1-carboxylate | cytosol | 2.2.1.9 | NRG857_11485 | -
rxn11703_c0: 2-succinyl-6-hydroxy-2,4-cyclohexadiene-1-carboxylate synthase | 2-Succinyl-5-enolpyruvyl-6-hydroxy-3-cyclohexene-1-carboxylate => Pyruvate + SHCHC | cytosol | 4.2.99.20 | NRG857_11480 | -
rxn02832_c0: (1R,6R)-6-hydroxy-2-succinylcyclohexa-2,4-diene-1-carboxylate hydrolyase (2-succinylbenzoate-forming) | SHCHC => H2O + Succinylbenzoate | cytosol | 4.2.1.113 | NRG857_11470 | -
rxn02831_c0: O-Succinylbenzoate:CoA ligase (AMP-forming) | ATP + CoA + Succinylbenzoate => PPi + AMP + H+ + Succinylbenzoyl-CoA | cytosol | 6.2.1.26 | NRG857_11465 | -
rxn02898_c0: O-Succinylbenzoyl-CoA 1,4-dihydroxy-2-naphthoate-lyase | Succinylbenzoyl-CoA => CoA + 1-4-Dihydroxy-2-naphthoate | cytosol | 4.1.3.36 | NRG857_11475 | -
rxn05024_c0: 4-(2-carboxyphenyl)-4-oxobutanoyl-CoA dehydratase (cyclizing) | H+ + Succinylbenzoyl-CoA => H2O + 1,4-Dihydroxy-2-naphthoyl-CoA | cytosol | 4.1.3.36 | NRG857_11475 | -
rxn03397_c0 | S-Adenosyl-L-methionine + 2-Octaprenyl-6-methoxy-1,4-benzoquinone => S-Adenosyl-homocysteine + H+ + 2-Octaprenyl-3-methyl-6-methoxy-1,4-benzoquinone | cytosol | 2.1.1.201 | - | -
rxn04139_c0: 2-Octaprenyl-3-methyl-6-methoxy-1,4-benzoquinone ,NADPH2:oxygen oxidoreductase | NADPH + O2 + H+ + 2-Octaprenyl-3-methyl-6-methoxy-1,4-benzoquinone => H2O + NADP + 2-Octaprenyl-3-methyl-5-hydroxy-6-methoxy-1,4-benzoquinone | cytosol | 1.14.13.- | NRG857_02990 | -